Halomonas_RAST (EnuhBlaise/Halomonas-elongata-Genome-Scale-Model): Cofactor and Prosthetic Group Biosynthesis
Organism: an organism or community that the file does not name
146 reactions and 143 genes.
The model file names no subsystems; reactions are grouped by the subsystem or pathway that their identifiers have in BiGG, VMH, KEGG or MetaCyc, so a group may be only a fragment of its pathway.

reaction | equation | compartment | EC | gene rule | PMID
4-amino-4-deoxychorismate synthase | Chorismate + L-Glutamine => 4-amino-4-deoxychorismate + L-Glutamate | cytosol | 2.6.1.85 | fig_6666666_879901_peg_522 or (fig_6666666_879901_peg_2922 and fig_6666666_879901_peg_522) | -
4-aminobenzoate synthase | 4-amino-4-deoxychorismate => 4-Aminobenzoate + H+ + Pyruvate | cytosol | 4.1.3.38 | fig_6666666_879901_peg_1980 or fig_6666666_879901_peg_1981 | -
1-deoxy-D-xylulose 5-phosphate synthase | Glyceraldehyde 3-phosphate + H+ + Pyruvate => CO2 + 1-deoxy-D-xylulose 5-phosphate | cytosol | 2.2.1.7 | fig_6666666_879901_peg_2983 | -
1-deoxy-D-xylulose reductoisomerase | 1-deoxy-D-xylulose 5-phosphate + H+ + NADPH => 2-C-methyl-D-erythritol 4-phosphate + NADP+ | cytosol | 1.1.1.267 | fig_6666666_879901_peg_1735 | -
2-C-methyl-D-erythritol 4-phosphate cytidylyltransferase | 2-C-methyl-D-erythritol 4-phosphate + CTP + H+ => 4-(cytidine 5'-diphospho)-2-C-methyl-D-erythritol + Diphosphate | cytosol | 2.7.7.60 | fig_6666666_879901_peg_2722 | -
4-(cytidine 5'-diphospho)-2-C-methyl-D-erythritol kinase | 4-(cytidine 5'-diphospho)-2-C-methyl-D-erythritol + ATP => 2-phospho-4-(cytidine 5'-diphospho)-2-C-methyl-D-erythritol + ADP + H+ | cytosol | 2.7.1.148 | fig_6666666_879901_peg_3715 | -
2-C-methyl-D-erythritol 2,4-cyclodiphosphate synthase | 2-phospho-4-(cytidine 5'-diphospho)-2-C-methyl-D-erythritol => 2-C-methyl-D-erythritol 2,4-cyclodiphosphate + CMP | cytosol | 4.6.1.12 | fig_6666666_879901_peg_2723 | -
Pyridoxine 5'-phosphate synthase | 1-deoxy-D-xylulose 5-phosphate + NAD+ + O-Phospho-4-hydroxy-L-threonine => CO2 + H+ + 2 H2O + NADH + Pyridoxine 5'-phosphate + Phosphate | cytosol | - | fig_6666666_879901_peg_1818 and fig_6666666_879901_peg_2442 | -
Pyridoxine 5'-phosphate oxidase | O2 + Pyridoxine 5'-phosphate => Hydrogen peroxide + Pyridoxal 5'-phosphate | cytosol | 1.4.3.5 | fig_6666666_879901_peg_1997 or fig_6666666_879901_peg_229 | -
D-alanine transaminase | D-Alanine + Pyridoxal 5'-phosphate => Pyridoxamine 5'-phosphate + Pyruvate | cytosol | - | fig_6666666_879901_peg_2740 | -
Pyridoxamine 5'-phosphate oxidase | H2O + O2 + Pyridoxamine 5'-phosphate => Hydrogen peroxide + Ammonium + Pyridoxal 5'-phosphate | cytosol | 1.4.3.5 | fig_6666666_879901_peg_1997 or fig_6666666_879901_peg_229 | -
Alanine transaminase | L-Alanine + Pyridoxal 5'-phosphate => Pyridoxamine 5'-phosphate + Pyruvate | cytosol | - | fig_6666666_879901_peg_2740 | -
Pyridoxal 5-phosphate phosphatase | H2O + Pyridoxal 5'-phosphate => Phosphate + Pyridoxal | cytosol | 3.1.3.74 | fig_6666666_879901_peg_3540 | -
Pyridoxal kinase | ATP + Pyridoxal => ADP + H+ + Pyridoxal 5'-phosphate | cytosol | 2.7.1.35 | - | -
Thiazole phosphate synthesis | ATP + L-Cysteine + 1-deoxy-D-xylulose 5-phosphate + L-Tyrosine => 4-Methyl-5-(2-phosphoethyl)-thiazole + L-Alanine + AMP + CO2 + H+ + H2O + Diphosphate + 4-Hydroxy-benzyl alcohol | cytosol | - | fig_6666666_879901_peg_1123 or fig_6666666_879901_peg_1441 or fig_6666666_879901_peg_2232 or fig_6666666_879901_peg_2757 or (fig_6666666_879901_peg_1123 and fig_6666666_879901_peg_1412) or (fig_6666666_879901_peg_1412 and fig_6666666_879901_peg_3708) or (fig_6666666_879901_peg_1123 and fig_6666666_879901_peg_1412 and fig_6666666_879901_peg_3708) or (fig_6666666_879901_peg_1705 and fig_6666666_879901_peg_2161 and fig_6666666_879901_peg_514 and fig_6666666_879901_peg_665) | -
Thiamine-phosphate diphosphorylase | 2-Methyl-4-amino-5-hydroxymethylpyrimidine diphosphate + 4-Methyl-5-(2-phosphoethyl)-thiazole + H+ => Diphosphate + Thiamin monophosphate | cytosol | 2.5.1.3 | fig_6666666_879901_peg_3190 | -
Thiamine-phosphate kinase | ATP + Thiamin monophosphate => ADP + Thiamine diphosphate | cytosol | 2.7.4.16 | fig_6666666_879901_peg_1123 or fig_6666666_879901_peg_2757 | -
Thiamin pyrophosphatase | H2O + Thiamine diphosphate => H+ + Phosphate + Thiamin monophosphate | cytosol | 3.6.1.15 | fig_6666666_879901_peg_3586 | -
Thiazole phosphate synthesis | ATP + Dehydroglycine + 1-deoxy-D-xylulose 5-phosphate + H+ + IscS with bound sulfur + NADPH => 4-Methyl-5-(2-phosphoethyl)-thiazole + AMP + CO2 + 2 H2O + IscS sulfur acceptor protein + NADP+ + Diphosphate | cytosol | - | fig_6666666_879901_peg_3190 or (fig_6666666_879901_peg_1123 and fig_6666666_879901_peg_1412) or (fig_6666666_879901_peg_1412 and fig_6666666_879901_peg_3708) or (fig_6666666_879901_peg_3028 and fig_6666666_879901_peg_3190) or (fig_6666666_879901_peg_1123 and fig_6666666_879901_peg_1412 and fig_6666666_879901_peg_3708) | -
ISC Cysteine desulfuration | L-Cysteine + IscS sulfur acceptor protein => L-Alanine + IscS with bound sulfur | cytosol | - | fig_6666666_879901_peg_1412 | -
ISC [2Fe-2S] regeneration | [2Fe-1S] desulfurated iron-sulfur cluster + IscS with bound sulfur + IscU scaffold protein => 4 H+ + IscS sulfur acceptor protein + IscU with bound [2Fe-2S] cluster | cytosol | - | fig_6666666_879901_peg_1412 | -
ISC [2Fe-2S] Synthesis II | FADH2 + 2 Fe2+ + 2 IscS with bound sulfur + IscU with bound [2Fe-2S] cluster => FAD + 6 H+ + 2 IscS sulfur acceptor protein + IscU with two bound [2Fe-2S] clusters | cytosol | - | fig_6666666_879901_peg_1412 | -
ISC [4Fe-4S] Reduction | FADH2 + 2 H+ + IscU with two bound [2Fe-2S] clusters => FAD + IscU with bound [4Fe-4S] cluster | cytosol | - | - | -
ISC [4Fe-4S] Transfer | 4 H+ + IscU with bound [4Fe-4S] cluster => [4Fe-4S] iron-sulfur cluster + IscU scaffold protein | cytosol | - | fig_6666666_879901_peg_1413 | -
Lipoate synthase | [4Fe-4S] iron-sulfur cluster + 2 S-Adenosyl-L-methionine + H+ + NAD+ + Octanoate (protein bound) => [2Fe-2S] iron-sulfur cluster + 2 5'-Deoxyadenosine + 2 Fe2+ + Lipoate (protein bound) + 2 L-Methionine + NADH | cytosol | - | fig_6666666_879901_peg_126 | -
Biotin synthase | [2Fe-2S] iron-sulfur cluster + S-Adenosyl-L-methionine + Dethiobiotin => [2Fe-1S] desulfurated iron-sulfur cluster + Biotin + 5'-Deoxyadenosine + H+ + L-Methionine | cytosol | - | fig_6666666_879901_peg_2324 | -
SUF [2Fe-2S] regeneration | [2Fe-1S] desulfurated iron-sulfur cluster + ATP + H2O + SufBCD scaffold complex + SufSE with bound sulfur => ADP + 5 H+ + Phosphate + SufBCD with bound [2Fe-2S] cluster + SufSE sulfur acceptor complex | cytosol | - | (fig_6666666_879901_peg_214 and fig_6666666_879901_peg_2549 and fig_6666666_879901_peg_2550) or (fig_6666666_879901_peg_214 and fig_6666666_879901_peg_2548 and fig_6666666_879901_peg_2549 and fig_6666666_879901_peg_2550) or (fig_6666666_879901_peg_214 and fig_6666666_879901_peg_2549 and fig_6666666_879901_peg_2550 and fig_6666666_879901_peg_2551) or (fig_6666666_879901_peg_214 and fig_6666666_879901_peg_2548 and fig_6666666_879901_peg_2549 and fig_6666666_879901_peg_2550 and fig_6666666_879901_peg_2551) | -
SUF [2Fe-2S] Synthesis II | ATP + FADH2 + 2 Fe2+ + H2O + SufBCD with bound [2Fe-2S] cluster + 2 SufSE with bound sulfur => ADP + FAD + 7 H+ + Phosphate + SufBCD with two bound [2Fe-2S] clusters + 2 SufSE sulfur acceptor complex | cytosol | - | (fig_6666666_879901_peg_214 and fig_6666666_879901_peg_2549 and fig_6666666_879901_peg_2550) or (fig_6666666_879901_peg_214 and fig_6666666_879901_peg_2548 and fig_6666666_879901_peg_2549 and fig_6666666_879901_peg_2550) or (fig_6666666_879901_peg_214 and fig_6666666_879901_peg_2549 and fig_6666666_879901_peg_2550 and fig_6666666_879901_peg_2551) or (fig_6666666_879901_peg_214 and fig_6666666_879901_peg_2548 and fig_6666666_879901_peg_2549 and fig_6666666_879901_peg_2550 and fig_6666666_879901_peg_2551) | -
SUF [4Fe-4S] Reduction | FADH2 + 2 H+ + SufBCD with two bound [2Fe-2S] clusters => FAD + SufBCD with bound [4Fe-4S] cluster | cytosol | - | (fig_6666666_879901_peg_2549 and fig_6666666_879901_peg_2550) or (fig_6666666_879901_peg_2548 and fig_6666666_879901_peg_2549 and fig_6666666_879901_peg_2550) | -
SUF [4Fe-4S] Transfer | 4 H+ + SufBCD with bound [4Fe-4S] cluster => [4Fe-4S] iron-sulfur cluster + SufBCD scaffold complex | cytosol | - | fig_6666666_879901_peg_2548 and fig_6666666_879901_peg_2549 and fig_6666666_879901_peg_2550 | -
SUF Cysteine desulfuration | L-Cysteine + SufSE sulfur acceptor complex => L-Alanine + SufSE with bound sulfur | cytosol | - | fig_6666666_879901_peg_214 or (fig_6666666_879901_peg_214 and fig_6666666_879901_peg_2551) | -
SUF [2Fe-2S] Transfer | 4 H+ + SufBCD with bound [2Fe-2S] cluster => [2Fe-2S] iron-sulfur cluster + SufBCD scaffold complex | cytosol | - | fig_6666666_879901_peg_2548 and fig_6666666_879901_peg_2549 and fig_6666666_879901_peg_2550 | -
Biotin synthase | Dethiobiotin + 2 Sulfur <=> Biotin + Hydrogen sulfide | cytosol | 2.8.1.6 | - | -
5'-deoxyadenosine nuclosidase | 5'-Deoxyadenosine + H2O => 5'-deoxyribose + Adenine | cytosol | - | fig_6666666_879901_peg_1304 | -
Ferrochelatase | Fe2+ + Protoporphyrin => 2 H+ + Protoheme | cytosol | 4.99.1.1 | fig_6666666_879901_peg_1781 | -
Heme O synthase | Farnesyl diphosphate + H2O + Protoheme => Heme O + Diphosphate | cytosol | 2.5.1.- | fig_6666666_879901_peg_2221 or fig_6666666_879901_peg_310 | -
Sirohydrochlorin ferrochelatase | Fe2+ + Sirohydrochlorin => 3 H+ + Siroheme | cytosol | 4.99.1.4 | fig_6666666_879901_peg_2119 or fig_6666666_879901_peg_60 | -
ISC [2Fe-2S] Transfer | 4 H+ + IscU with bound [2Fe-2S] cluster => [2Fe-2S] iron-sulfur cluster + IscU scaffold protein | cytosol | - | fig_6666666_879901_peg_1413 | -
MoaD sulfuration (nadh, assumed) | IscS with bound sulfur + MoaD Protein with bound AMP + NADH => AMP + IscS sulfur acceptor protein + MoaD Protein with thiocarboxylate + NAD+ | cytosol | - | fig_6666666_879901_peg_1412 | -
Molybdopterin synthase | Cyclic pyranopterin monophosphate + Cu2+ + 2 MoaD Protein with thiocarboxylate => 5 H+ + 2 MoaD Protein with carboxylate + Molybdopterin | cytosol | - | fig_6666666_879901_peg_1029 | -
Molybdopterin synthase sulfurylase | ATP + H+ + MoaD Protein with carboxylate => MoaD Protein with bound AMP + Diphosphate | cytosol | - | fig_6666666_879901_peg_1441 or fig_6666666_879901_peg_3708 | -
Molybdopterin adenylyltransferase | ATP + H+ + Molybdopterin => Adenylated molybdopterin + Diphosphate | cytosol | 2.7.7.75 | fig_6666666_879901_peg_234 | -
Bis-molybdenum cofactor synthase | Molybdenum cofactor + Adenylated molybdopterin => AMP + Bis-molybdenum cofactor + Cu2+ | cytosol | - | fig_6666666_879901_peg_235 | -
Bis-molybdopterin guanine dinucleotide synthase (single GDP) | Bis-molybdenum cofactor + GTP + H+ => Bis-molybdopterin mono-guanine dinucleotide + Diphosphate | cytosol | - | fig_6666666_879901_peg_1033 or (fig_6666666_879901_peg_1032 and fig_6666666_879901_peg_1033) | -
Bis-molybdopterin guanine dinucleotide synthase | Bis-molybdopterin mono-guanine dinucleotide + GTP + H+ => Bis-molybdopterin guanine dinucleotide + Diphosphate | cytosol | - | fig_6666666_879901_peg_1033 or (fig_6666666_879901_peg_1032 and fig_6666666_879901_peg_1033) | -
Molybdenum cofactor synthase | 2 H+ + Molybdate + Adenylated molybdopterin => AMP + Cu2+ + H2O + Molybdenum cofactor | cytosol | - | fig_6666666_879901_peg_235 | -
Dihydrofolate synthase | ATP + Dihydropteroate + L-Glutamate => ADP + 7,8-Dihydrofolate + H+ + Phosphate | cytosol | 6.3.2.17 | fig_6666666_879901_peg_81 | -
Dihydrofolate reductase | 7,8-Dihydrofolate + H+ + NADPH <=> NADP+ + 5,6,7,8-Tetrahydrofolate | cytosol | 1.5.1.3 | fig_6666666_879901_peg_1604 or fig_6666666_879901_peg_1751 | -
Gamma-glutamylcysteine synthetase | ATP + L-Cysteine + L-Glutamate => ADP + Gamma-L-Glutamyl-L-cysteine + H+ + Phosphate | cytosol | 6.3.2.2 | fig_6666666_879901_peg_2971 | -
Glutathione synthetase | ATP + Gamma-L-Glutamyl-L-cysteine + Glycine => ADP + Reduced glutathione + H+ + Phosphate | cytosol | 6.3.2.3 | fig_6666666_879901_peg_748 | -
Formaldehyde glutathione ligase (spontaneous) | Formaldehyde + Reduced glutathione <=> Hydroxymethylglutathione | cytosol | 4.4.1.22 | none (spontaneous) | -
Formaldehyde dehydrogenase | Hydroxymethylglutathione + NAD+ <=> S-Formylglutathione + H+ + NADH | cytosol | 1.1.1, 1.1.1.284 | fig_6666666_879901_peg_428 | -
S-Formylglutathione hydralase | S-Formylglutathione + H2O => Formate + Reduced glutathione + H+ | cytosol | 3.1.2.12 | fig_6666666_879901_peg_429 | -
Glutathione oxidoreductase | Oxidized glutathione + H+ + NADPH <=> 2 Reduced glutathione + NADP+ | cytosol | 1.8.1.7 | fig_6666666_879901_peg_198 | -
Glutamyl-tRNA synthetase | ATP + L-Glutamate + TRNA (Glu) => AMP + L-Glutamyl-tRNA(Glu) + Diphosphate | cytosol | 6.1.1.24 | fig_6666666_879901_peg_3172 or fig_6666666_879901_peg_3512 | -
Glutamyl-tRNA reductase | L-Glutamyl-tRNA(Glu) + H+ + NADPH => L-Glutamate 1-semialdehyde + NADP+ + TRNA (Glu) | cytosol | 1.2.1.70 | fig_6666666_879901_peg_3712 | -
Glutamate-1-semialdehyde aminotransferase | L-Glutamate 1-semialdehyde <=> 5-Amino-4-oxopentanoate | cytosol | 5.4.3.8 | fig_6666666_879901_peg_696 | -
Porphobilinogen synthase | 2 5-Amino-4-oxopentanoate => H+ + 2 H2O + Porphobilinogen | cytosol | 4.2.1.24 | fig_6666666_879901_peg_1756 | -
Hydroxymethylbilane synthase | H2O + 4 Porphobilinogen => Hydroxymethylbilane + 4 Ammonium | cytosol | 4.3.1.8 | fig_6666666_879901_peg_3062 | -
Uroporphyrinogen-III synthase | Hydroxymethylbilane => H2O + Uroporphyrinogen III | cytosol | 4.2.1.75 | fig_6666666_879901_peg_3063 | -
Uroporphyrinogen methyltransferase | 2 S-Adenosyl-L-methionine + Uroporphyrinogen III => 2 S-Adenosyl-L-homocysteine + Dihydrosirohydrochlorin + H+ | cytosol | 2.1.1.107 | fig_6666666_879901_peg_2119 or fig_6666666_879901_peg_3064 or fig_6666666_879901_peg_60 | -
Sirohydrochlorin dehydrogenase (NAD) | Dihydrosirohydrochlorin + NAD+ => H+ + NADH + Sirohydrochlorin | cytosol | 1.3.1.76 | fig_6666666_879901_peg_2119 or fig_6666666_879901_peg_60 | -
Uroporphyrinogen decarboxylase (uroporphyrinogen III) | 4 H+ + Uroporphyrinogen III => 4 CO2 + Coproporphyrinogen III | cytosol | 4.1.1.37 | fig_6666666_879901_peg_2989 | -
Coproporphyrinogen oxidase (O2 required) | Coproporphyrinogen III + 2 H+ + O2 => 2 CO2 + 2 H2O + Protoporphyrinogen IX | cytosol | 1.3.3.3 | fig_6666666_879901_peg_1428 | -
Protoporphyrinogen oxidase (aerobic) | 1.5 O2 + Protoporphyrinogen IX => 3 H2O + Protoporphyrin | cytosol | 1.3.3.4 | fig_6666666_879901_peg_3710 or fig_6666666_879901_peg_693 | -
Oxygen Independent coproporphyrinogen-III oxidase | 2 S-Adenosyl-L-methionine + Coproporphyrinogen III => 2 CO2 + 2 5'-Deoxyadenosine + 2 L-Methionine + Protoporphyrinogen IX | cytosol | 1.3.99.22 | fig_6666666_879901_peg_700 | -
O-Phospho-4-hydroxy-L-threonine:2-oxoglutarate aminotransferase | L-Glutamate + 2-Oxo-3-hydroxy-4-phosphobutanoate <=> 2-Oxoglutarate + O-Phospho-4-hydroxy-L-threonine | cytosol | 2.6.1.52 | fig_6666666_879901_peg_2908 | -
4-Hydroxy-L-threonine synthase | H2O + O-Phospho-4-hydroxy-L-threonine => 4-Hydroxy-L-threonine + Phosphate | cytosol | 4.2.3.1 | fig_6666666_879901_peg_2257 | -
S-adenosylmethione:2-demethylmenaquinone methyltransferase | 2-Demethylmenaquinone 8 + S-Adenosyl-L-methionine => S-Adenosyl-L-homocysteine + H+ + Menaquinone 8 | cytosol | - | fig_6666666_879901_peg_1078 or fig_6666666_879901_peg_1764 or fig_6666666_879901_peg_389 | -
L-aspartate oxidase | L-Aspartate + Menaquinone 8 => H+ + Iminoaspartate + Menaquinol 8 | cytosol | - | fig_6666666_879901_peg_949 | -
Quinolinate synthase | Dihydroxyacetone phosphate + Iminoaspartate => 2 H2O + Phosphate + Quinolinate | cytosol | 2.5.1.72 | fig_6666666_879901_peg_2534 | -
Nicotinate-nucleotide diphosphorylase (carboxylating) | 2 H+ + 5-Phospho-alpha-D-ribose 1-diphosphate + Quinolinate => CO2 + Nicotinate D-ribonucleotide + Diphosphate | cytosol | 2.4.2.19 | fig_6666666_879901_peg_2771 | -
4-amino-2-methyl-5-phosphomethylpyrimidine synthetase | 5-amino-1-(5-phospho-D-ribosyl)imidazole + H2O => 4-Amino-2-methyl-5-phosphomethylpyrimidine + 2 Formate + 4 H+ | cytosol | - | fig_6666666_879901_peg_2247 | -
Phosphomethylpyrimidine kinase | 4-Amino-2-methyl-5-phosphomethylpyrimidine + ATP => 2-Methyl-4-amino-5-hydroxymethylpyrimidine diphosphate + ADP | cytosol | 2.7.4.7 | fig_6666666_879901_peg_3047 or fig_6666666_879901_peg_694 | -
2-Methyl-4-amino-5-hydroxymethylpyrimidine diphosphatase | 2-Methyl-4-amino-5-hydroxymethylpyrimidine diphosphate + H2O => 4-Amino-2-methyl-5-phosphomethylpyrimidine + H+ + Phosphate | cytosol | - | fig_6666666_879901_peg_3586 | -
4-amino-2-methyl-5-phosphomethylpyrimidine synthetase | 5-amino-1-(5-phospho-D-ribosyl)imidazole + H2O + NAD+ => 4-Amino-2-methyl-5-phosphomethylpyrimidine + 2 Formate + 3 H+ + NADH | cytosol | - | fig_6666666_879901_peg_2247 | -
5-amino-6-(5-phosphoribosylamino)uracil reductase | 5-Amino-6-(5'-phosphoribosylamino)uracil + H+ + NADPH => 5-Amino-6-(5'-phosphoribitylamino)uracil + NADP+ | cytosol | 1.1.1.193 | fig_6666666_879901_peg_2753 or fig_6666666_879901_peg_2947 | -
Pyrimidine phosphatase | 5-Amino-6-(5'-phosphoribitylamino)uracil + H2O => 4-(1-D-Ribitylamino)-5-aminouracil + Phosphate | cytosol | 3.1.3.- | fig_6666666_879901_peg_2947 | -
Riboflavin synthase | 4-(1-D-Ribitylamino)-5-aminouracil + 3,4-dihydroxy-2-butanone 4-phosphate => 6,7-Dimethyl-8-(1-D-ribityl)lumazine + 2 H2O + Phosphate | cytosol | 2.5.1.78 | fig_6666666_879901_peg_1048 or fig_6666666_879901_peg_2755 or fig_6666666_879901_peg_2947 | -
Riboflavin synthase | 2 6,7-Dimethyl-8-(1-D-ribityl)lumazine => 4-(1-D-Ribitylamino)-5-aminouracil + Riboflavin | cytosol | 2.5.1.9 | fig_6666666_879901_peg_2947 | -
Flavin reductase | H+ + NADPH + Riboflavin => NADP+ + Reduced riboflavin | cytosol | 1.5.1.41 | fig_6666666_879901_peg_1750 | -
Flavin reductase (NAD) | H+ + NADH + Riboflavin => NAD+ + Reduced riboflavin | cytosol | 1.5.1.41 | fig_6666666_879901_peg_1750 | -
Riboflavin kinase | ATP + Riboflavin => ADP + FMN + H+ | cytosol | 2.7.1.26 | fig_6666666_879901_peg_339 or fig_6666666_879901_peg_549 | -
FMN adenylyltransferase | ATP + FMN + H+ => FAD + Diphosphate | cytosol | 2.7.7.2 | fig_6666666_879901_peg_549 | -
FMN reductase | FMN + H+ + NADH => Reduced FMN + NAD+ | cytosol | 1.5.1.42 | fig_6666666_879901_peg_1750 or fig_6666666_879901_peg_434 | -
FMN reductase | FMN + H+ + NADPH => Reduced FMN + NADP+ | cytosol | 1.5.1.39 | fig_6666666_879901_peg_1750 | -
Aspartate 1-decarboxylase | L-Aspartate + H+ => Beta-Alanine + CO2 | cytosol | 4.1.1.15 | fig_6666666_879901_peg_2059 or fig_6666666_879901_peg_3163 | -
Pantothenate synthase | Beta-Alanine + ATP + (R)-Pantoate => AMP + H+ + (R)-Pantothenate + Diphosphate | cytosol | 6.3.2.1 | fig_6666666_879901_peg_3164 | -
Pantothenate kinase | ATP + (R)-Pantothenate => D-4'-Phosphopantothenate + ADP + H+ | cytosol | 2.7.1.33 | fig_6666666_879901_peg_651 | -
Phosphopantothenate-cysteine ligase | D-4'-Phosphopantothenate + CTP + L-Cysteine => N-((R)-4-Phosphopantothenoyl)-L-cysteine + CMP + H+ + Diphosphate | cytosol | 6.3.2.5 | fig_6666666_879901_peg_2287 | -
Phosphopantothenoylcysteine decarboxylase | N-((R)-4-Phosphopantothenoyl)-L-cysteine + H+ => CO2 + Pantetheine 4'-phosphate | cytosol | 4.1.1.36 | fig_6666666_879901_peg_2287 | -
Pantetheine-phosphate adenylyltransferase | ATP + H+ + Pantetheine 4'-phosphate => Dephospho-CoA + Diphosphate | cytosol | 2.7.7.3 | fig_6666666_879901_peg_3304 | -
Dephospho-CoA kinase | ATP + Dephospho-CoA => ADP + CoA + H+ | cytosol | 2.7.1.24 | fig_6666666_879901_peg_277 | -
L-aspartate oxidase | L-Aspartate + Ubiquinone-8 => H+ + Iminoaspartate + Ubiquinol-8 | cytosol | - | fig_6666666_879901_peg_949 | -
L-aspartate oxidase | L-Aspartate + Fumarate => H+ + Iminoaspartate + Succinate | cytosol | 1.5.99 | fig_6666666_879901_peg_949 | -
L-aspartate oxidase | L-Aspartate + O2 => H+ + Hydrogen peroxide + Iminoaspartate | cytosol | 1.4.3.16 | fig_6666666_879901_peg_949 | -
Biotin synthase (ala-L producing) | L-Cysteine + Dethiobiotin => L-Alanine + Biotin + 2 H+ | cytosol | - | fig_6666666_879901_peg_2324 | -
Biotin synthase | S-Adenosyl-L-methionine + Dethiobiotin + Sulfur => Biotin + 5'-Deoxyadenosine + H+ + L-Methionine | cytosol | 2.8.1.6 | fig_6666666_879901_peg_2324 | -
Cobinamide adenyltransferase | ATP + Cobinamide + H+ <=> Adenosyl cobinamide + Inorganic triphosphate | cytosol | 2.5.1.17 | fig_6666666_879901_peg_455 | -
Cob(I)alamin adenosyltransferase | ATP + Cob(I)alamin + H+ <=> Adenosylcobalamin + Inorganic triphosphate | cytosol | 2.5.1.17 | fig_6666666_879901_peg_455 | -
Cobinamide adenyltransferase | ATP + Cobinamide + H2O => Adenosyl cobinamide + Phosphate + Diphosphate | cytosol | - | fig_6666666_879901_peg_455 | -
Cob(I)alamin adenosyltransferase | ATP + Cob(I)alamin + H2O => Adenosylcobalamin + Phosphate + Diphosphate | cytosol | 2.5.1.17 | fig_6666666_879901_peg_455 | -
Chorismate pyruvate lyase | Chorismate => 4-Hydroxybenzoate + Pyruvate | cytosol | 4.1.3.40 | fig_6666666_879901_peg_2391 | -
Hydroxybenzoate octaprenyltransferase | 4-Hydroxybenzoate + All-trans-Octaprenyl diphosphate => 3-Octaprenyl-4-hydroxybenzoate + Diphosphate | cytosol | 2.5.1.39 | fig_6666666_879901_peg_2392 | -
Octaprenyl-hydroxybenzoate decarboxylase | 3-Octaprenyl-4-hydroxybenzoate + H+ => 2-Octaprenylphenol + CO2 | cytosol | 4.1.1.98 | fig_6666666_879901_peg_1749 | -
2-Octaprenylphenol hydroxylase | 2-Octaprenylphenol + 0.5 O2 => 2-Octaprenyl-6-hydroxyphenol | cytosol | - | fig_6666666_879901_peg_1762 | -
Cyclic pyranopterin monophosphate synthase | GTP + H2O => Cyclic pyranopterin monophosphate + Diphosphate | cytosol | 4.1.99.18 | fig_6666666_879901_peg_1028 or fig_6666666_879901_peg_1030 | -
3,4-Dihydroxy-2-butanone-4-phosphate synthase | D-Ribulose 5-phosphate => 3,4-dihydroxy-2-butanone 4-phosphate + Formate + H+ | cytosol | 4.1.99.12 | fig_6666666_879901_peg_2754 or fig_6666666_879901_peg_3985 | -
2,3-dihydroxybenzoylserine hydrolase | 2,3-dihydroxybenzoylserine + H2O => 2,3-Dihydroxybenzoate + L-Serine | cytosol | - | - | -
2,3-dihydroxybenzoate adenylate synthase | 2,3-Dihydroxybenzoate + ATP + H+ => (2,3-Dihydroxybenzoyl)adenylate + Diphosphate | cytosol | 2.7.7.58 | fig_6666666_879901_peg_293 | -
Enterochelin synthase | 3 (2,3-Dihydroxybenzoyl)adenylate + 3 L-seryl-AMP => 6 AMP + Enterochelin + 9 H+ | cytosol | - | fig_6666666_879901_peg_2080 | -
Enterochelin synthase | 3 (2,3-Dihydroxybenzoyl)adenylate + 3 L-seryl-AMP => 6 AMP + Enterochelin + 6 H+ | cytosol | - | fig_6666666_879901_peg_2080 | -
(L-seryl)adenylate synthase | ATP + H+ + L-Serine <=> Diphosphate + L-seryl-AMP | cytosol | - | fig_6666666_879901_peg_2079 | -
1-hydroxy-2-methyl-2-(E)-butenyl 4-diphosphate reductase (dmpp) | H+ + 1-hydroxy-2-methyl-2-(E)-butenyl 4-diphosphate + NADH => Dimethylallyl diphosphate + H2O + NAD+ | cytosol | 1.17.1.2 | fig_6666666_879901_peg_283 | -
Dimethylallyltranstransferase | Dimethylallyl diphosphate + Isopentenyl diphosphate => Geranyl diphosphate + Diphosphate | cytosol | 2.5.1.1 | fig_6666666_879901_peg_2982 | -
Geranyltranstransferase | Geranyl diphosphate + Isopentenyl diphosphate => Farnesyl diphosphate + Diphosphate | cytosol | 2.5.1.10 | fig_6666666_879901_peg_2982 | -
Octaprenyl pyrophosphate synthase | Farnesyl diphosphate + 5 Isopentenyl diphosphate => All-trans-Octaprenyl diphosphate + 5 Diphosphate | cytosol | 2.5.1.90 | fig_6666666_879901_peg_556 | -
1,4-dihydroxy-2-naphthoate octaprenyltransferase | 1,4-Dihydroxy-2-naphthoate + H+ + All-trans-Octaprenyl diphosphate => 2-Demethylmenaquinol 8 + CO2 + Diphosphate | cytosol | 2.5.1.74 | fig_6666666_879901_peg_2342 | -
S-adenosylmethione:2-demthylmenaquinole methyltransferase (menaquinone 8) | 2-Demethylmenaquinol 8 + S-Adenosyl-L-methionine => S-Adenosyl-L-homocysteine + H+ + Menaquinol 8 | cytosol | 2.1.1.163 | fig_6666666_879901_peg_1764 | -
Undecaprenyl diphosphate synthase | Farnesyl diphosphate + 8 Isopentenyl diphosphate => 8 Diphosphate + Undecaprenyl diphosphate | cytosol | 2.5.1, 2.5.1.31, 2.5.1. | fig_6666666_879901_peg_1733 | -
Isopentenyl-diphosphate D-isomerase | Isopentenyl diphosphate <=> Dimethylallyl diphosphate | cytosol | 5.3.3.2 | fig_6666666_879901_peg_1393 | -
Erythrose 4-phosphate dehydrogenase | D-Erythrose 4-phosphate + H2O + NAD+ <=> 4-Phospho-D-erythronate + 2 H+ + NADH | cytosol | 1.2.1.72 | fig_6666666_879901_peg_1837 or fig_6666666_879901_peg_2894 | -
Erythronate 4-phosphate (4per) dehydrogenase | 4-Phospho-D-erythronate + NAD+ <=> H+ + NADH + 2-Oxo-3-hydroxy-4-phosphobutanoate | cytosol | 1.1.1.290 | fig_6666666_879901_peg_1989 | -
FAD reductase | FAD + H+ + NADH => FADH2 + NAD+ | cytosol | 1.5.1.45 | fig_6666666_879901_peg_1750 or fig_6666666_879901_peg_3191 | -
Fe(III) reduction | FADH2 + 2 Fe3+ => FAD + 2 Fe2+ + 2 H+ | cytosol | - | fig_6666666_879901_peg_1750 | -
Glutathione hydralase (periplasmic) | Reduced glutathione + H2O => Cys-Gly + L-Glutamate | periplasm | 3.4.19, 3.4.19.13 | fig_6666666_879901_peg_515 | -
GTP cyclohydrolase I | GTP + H2O => 2-Amino-4-hydroxy-6-(erythro-1,2,3-trihydroxypropyl)dihydropteridine triphosphate + Formate + H+ | cytosol | 3.5.4.16 | fig_6666666_879901_peg_1692 or fig_6666666_879901_peg_2327 | -
Dihydroneopterin triphosphate pyrophosphatase | 2-Amino-4-hydroxy-6-(erythro-1,2,3-trihydroxypropyl)dihydropteridine triphosphate + H2O => Dihydroneopterin monophosphate + H+ + Diphosphate | cytosol | 3.6.1.67 | fig_6666666_879901_peg_1221 or fig_6666666_879901_peg_1611 or fig_6666666_879901_peg_1949 or fig_6666666_879901_peg_2428 or fig_6666666_879901_peg_2794 | -
Dihydroneopterin monophosphate dephosphorylase | Dihydroneopterin monophosphate + H2O => Dihydroneopterin + Phosphate | cytosol | 3.6.1.- | fig_6666666_879901_peg_1221 or fig_6666666_879901_peg_1611 or fig_6666666_879901_peg_2428 or fig_6666666_879901_peg_2794 | -
GTP diphosphokinase | ATP + GTP => AMP + Guanosine 3'-diphosphate 5'-triphosphate + H+ | cytosol | 2.7.6.5 | fig_6666666_879901_peg_2447 | -
Guanosine-5'-triphosphate,3'-diphosphate diphosphatase | Guanosine 3'-diphosphate 5'-triphosphate + H2O => H+ + Phosphate + Guanosine 3',5'-bis(diphosphate) | cytosol | 3.6.1.40 | fig_6666666_879901_peg_1747 | -
Guanosine-3',5'-bis(diphosphate) 3'-diphosphatase | H2O + Guanosine 3',5'-bis(diphosphate) => GDP + Diphosphate | cytosol | 3.1.7.2 | fig_6666666_879901_peg_3952 | -
Hydroxyethylthiazole kinase | 4-Methyl-5-(2-hydroxyethyl)-thiazole + ATP => 4-Methyl-5-(2-phosphoethyl)-thiazole + ADP + H+ | cytosol | 2.7.1.50 | fig_6666666_879901_peg_3191 | -
Hydroxymethylpyrimidine kinase (ATP) | 4-Amino-5-hydroxymethyl-2-methylpyrimidine + ATP => 4-Amino-2-methyl-5-phosphomethylpyrimidine + ADP + H+ | cytosol | 2.7.1.49 | fig_6666666_879901_peg_2395 or fig_6666666_879901_peg_3047 or fig_6666666_879901_peg_694 | -
1-hydroxy-2-methyl-2-(E)-butenyl 4-diphosphate reductase (ipdp) | H+ + 1-hydroxy-2-methyl-2-(E)-butenyl 4-diphosphate + NADH => H2O + Isopentenyl diphosphate + NAD+ | cytosol | 1.17.1.2 | fig_6666666_879901_peg_283 or fig_6666666_879901_peg_545 | -
Lipoyl(octanoyl) transferase | H+ + Octanoyl-ACP (n-C8:0ACP) => Acyl carrier protein + Octanoate (protein bound) | cytosol | - | fig_6666666_879901_peg_127 | -
3-methyl-2-oxobutanoate hydroxymethyltransferase | 3-Methyl-2-oxobutanoate + H2O + 5,10-Methylenetetrahydrofolate => 2-Dehydropantoate + 5,6,7,8-Tetrahydrofolate | cytosol | 2.1.2.11 | fig_6666666_879901_peg_3165 | -
2-dehydropantoate 2-reductase | 2-Dehydropantoate + H+ + NADPH => NADP+ + (R)-Pantoate | cytosol | 1.1.1.169 | fig_6666666_879901_peg_1669 | -
NAD diphosphatase | H2O + NAD+ => AMP + 2 H+ + NMN | cytosol | 3.6.1.9 | fig_6666666_879901_peg_257 or fig_6666666_879901_peg_2610 | -
Nicotinamide-nucleotide adenylyltransferase | ATP + H+ + NMN => NAD+ + Diphosphate | cytosol | 2.7.7.18 | fig_6666666_879901_peg_160 | -
NAD kinase | ATP + NAD+ => ADP + H+ + NADP+ | cytosol | 2.7.1.23 | fig_6666666_879901_peg_3780 | -
NAD synthase (nh3) | ATP + Deamino-NAD+ + Ammonium => AMP + H+ + NAD+ + Diphosphate | cytosol | 6.3.1.5 | fig_6666666_879901_peg_2542 or fig_6666666_879901_peg_537 | -
Nicotinamidase | H2O + Nicotinamide => Nicotinate + Ammonium | cytosol | 3.5.1.19 | fig_6666666_879901_peg_1387 or fig_6666666_879901_peg_1963 or fig_6666666_879901_peg_2659 | -
Naphthoate synthase | O-Succinylbenzoyl-CoA => CoA + 1,4-Dihydroxy-2-naphthoate | cytosol | 4.1.3.36 | - | -
Ribosylnicotinamide kinase | ATP + N Ribosylnicotinamide C11H15N2O5 => ADP + H+ + NMN | cytosol | 2.7.1.22 | fig_6666666_879901_peg_1100 | -
Tyrosine lyase | S-Adenosyl-L-methionine + NADPH + L-Tyrosine => P-Cresol + 5'-Deoxyadenosine + Dehydroglycine + H+ + L-Methionine + NADP+ | cytosol | 4.1.99.19 | fig_6666666_879901_peg_3030 | -

Genes: fig_6666666_879901_peg_3586, fig_6666666_879901_peg_2257, fig_6666666_879901_peg_1304, fig_6666666_879901_peg_1980, fig_6666666_879901_peg_1981, fig_6666666_879901_peg_522, fig_6666666_879901_peg_2922, fig_6666666_879901_peg_2740, fig_6666666_879901_peg_1764, fig_6666666_879901_peg_1078, fig_6666666_879901_peg_389, fig_6666666_879901_peg_2247, fig_6666666_879901_peg_2753, fig_6666666_879901_peg_2947, fig_6666666_879901_peg_2059, fig_6666666_879901_peg_3163, fig_6666666_879901_peg_949, fig_6666666_879901_peg_235, fig_6666666_879901_peg_1033, fig_6666666_879901_peg_1032, fig_6666666_879901_peg_2324, fig_6666666_879901_peg_455, fig_6666666_879901_peg_3715, fig_6666666_879901_peg_2391, fig_6666666_879901_peg_1028, fig_6666666_879901_peg_1030, fig_6666666_879901_peg_1428, fig_6666666_879901_peg_700, fig_6666666_879901_peg_2754, fig_6666666_879901_peg_3985, fig_6666666_879901_peg_293, fig_6666666_879901_peg_1604, fig_6666666_879901_peg_1751, fig_6666666_879901_peg_81, fig_6666666_879901_peg_2342, fig_6666666_879901_peg_2982, fig_6666666_879901_peg_283, fig_6666666_879901_peg_1221, fig_6666666_879901_peg_1611, fig_6666666_879901_peg_2428, fig_6666666_879901_peg_2794, fig_6666666_879901_peg_1949, fig_6666666_879901_peg_277, fig_6666666_879901_peg_1669, fig_6666666_879901_peg_1735, fig_6666666_879901_peg_2983, fig_6666666_879901_peg_1837, fig_6666666_879901_peg_2894, fig_6666666_879901_peg_2080, fig_6666666_879901_peg_1750, fig_6666666_879901_peg_3191, fig_6666666_879901_peg_428, fig_6666666_879901_peg_1781, fig_6666666_879901_peg_549, fig_6666666_879901_peg_434, fig_6666666_879901_peg_696, fig_6666666_879901_peg_2971, fig_6666666_879901_peg_3712, fig_6666666_879901_peg_3172, fig_6666666_879901_peg_3512, fig_6666666_879901_peg_198, fig_6666666_879901_peg_515, fig_6666666_879901_peg_748, fig_6666666_879901_peg_1692, fig_6666666_879901_peg_2327, fig_6666666_879901_peg_1747, fig_6666666_879901_peg_2447, fig_6666666_879901_peg_2392, fig_6666666_879901_peg_2221, fig_6666666_879901_peg_310, fig_6666666_879901_peg_3062, fig_6666666_879901_peg_2395, fig_6666666_879901_peg_3047, fig_6666666_879901_peg_694, fig_6666666_879901_peg_1412, fig_6666666_879901_peg_1413, fig_6666666_879901_peg_1393, fig_6666666_879901_peg_545, fig_6666666_879901_peg_127, fig_6666666_879901_peg_126, fig_6666666_879901_peg_2723, fig_6666666_879901_peg_2722, fig_6666666_879901_peg_3165, fig_6666666_879901_peg_234, fig_6666666_879901_peg_1029, fig_6666666_879901_peg_1441, fig_6666666_879901_peg_3708, fig_6666666_879901_peg_257, fig_6666666_879901_peg_2610, fig_6666666_879901_peg_3780, fig_6666666_879901_peg_2542, fig_6666666_879901_peg_537, fig_6666666_879901_peg_160, fig_6666666_879901_peg_1387, fig_6666666_879901_peg_1963, fig_6666666_879901_peg_2659, fig_6666666_879901_peg_2771, fig_6666666_879901_peg_556, fig_6666666_879901_peg_2908, fig_6666666_879901_peg_1749, fig_6666666_879901_peg_1762, fig_6666666_879901_peg_3164, fig_6666666_879901_peg_1997, fig_6666666_879901_peg_229, fig_6666666_879901_peg_1818, fig_6666666_879901_peg_2442, fig_6666666_879901_peg_1989, fig_6666666_879901_peg_651, fig_6666666_879901_peg_1756, fig_6666666_879901_peg_2287, fig_6666666_879901_peg_3952, fig_6666666_879901_peg_3710, fig_6666666_879901_peg_693, fig_6666666_879901_peg_3304, fig_6666666_879901_peg_3540, fig_6666666_879901_peg_2534, fig_6666666_879901_peg_339, fig_6666666_879901_peg_1048, fig_6666666_879901_peg_2755, fig_6666666_879901_peg_1100, fig_6666666_879901_peg_214, fig_6666666_879901_peg_2549, fig_6666666_879901_peg_2550, fig_6666666_879901_peg_2548, fig_6666666_879901_peg_2551, fig_6666666_879901_peg_2079, fig_6666666_879901_peg_429, fig_6666666_879901_peg_2119, fig_6666666_879901_peg_60, fig_6666666_879901_peg_1123, fig_6666666_879901_peg_2232, fig_6666666_879901_peg_2757, fig_6666666_879901_peg_1705, fig_6666666_879901_peg_2161, fig_6666666_879901_peg_514, fig_6666666_879901_peg_665, fig_6666666_879901_peg_3190, fig_6666666_879901_peg_3028, fig_6666666_879901_peg_3030, fig_6666666_879901_peg_1733, fig_6666666_879901_peg_3064, fig_6666666_879901_peg_3063, fig_6666666_879901_peg_2989